One subsystem of KBase model GCF_000828475.1, a genome-scale metabolic model of Methyloceanibacter caenitepidi: 19 reactions and 12 genes.
The model file names no subsystems; reactions are grouped by the subsystem or pathway that their identifiers have in BiGG, VMH, KEGG or MetaCyc, so a group may be only a fragment of its pathway.

reaction | equation | compartment | EC | gene rule | PMID
Proline dehydrogenase | FAD + L-Proline ⇌ FADH2 + 1-Pyrroline-5-carboxylate | cytosol | 1.5.99.8 | GL4_RS10845 | -
L-Proline:NADP+ 5-oxidoreductase | NADP + L-Proline ⇌ NADPH + 2 H+ + 1-Pyrroline-5-carboxylate | cytosol | 1.5.1.2 | GL4_RS13040 | -
L-Proline:NAD+ 5-oxidoreductase | NAD + L-Proline ⇌ NADH + 2 H+ + 1-Pyrroline-5-carboxylate | cytosol | 1.5.1.2 | GL4_RS13040 | -
N2-Acetyl-L-ornithine:2-oxoglutarate aminotransferase | 2-Oxoglutarate + N-Acetylornithine ⇌ L-Glutamate + 2-Acetamido-5-oxopentanoate | cytosol | 2.6.1.11 | GL4_RS04050 | -
ATP:L-glutamate 5-phosphotransferase | ATP + L-Glutamate ⇌ ADP + L-Glutamyl 5-phosphate | cytosol | 2.7.2.11 | GL4_RS00620 | -
L-glutamate-5-semialdehyde:NADP+ 5-oxidoreductase (phosphorylating) | NADPH + H+ + L-Glutamyl 5-phosphate → NADP + Phosphate + L-Glutamate5-semialdehyde | cytosol | 1.2.1.41 | GL4_RS00615 | -
L-glutamate 5-semialdehyde dehydratase (spontaneous) | L-Glutamate5-semialdehyde → H2O + H+ + 1-Pyrroline-5-carboxylate | cytosol | - | - | -
L-Glutamate 5-semialdehyde:NAD+ oxidoreductase | H2O + NAD + L-Glutamate5-semialdehyde → NADH + L-Glutamate + 2 H+ | cytosol | 1.2.1.88, 1.5.1.12 | GL4_RS10845 | -
Acetyl-CoA:L-glutamate N-acetyltransferase | Acetyl-CoA + L-Glutamate → CoA + H+ + N-Acetyl-L-glutamate | cytosol | 2.3.1.1 | GL4_RS15910 | -
N2-Acetyl-L-ornithine:L-glutamate N-acetyltransferase | L-Glutamate + N-Acetylornithine ⇌ Ornithine + N-Acetyl-L-glutamate | cytosol | 2.3.1.35 | GL4_RS15910 | -
N2-Acetyl-L-ornithine amidohydrolase | H2O + N-Acetylornithine ⇌ Acetate + Ornithine | cytosol | 3.5.1.14, 3.5.1.16 | GL4_RS04065 | -
Carbamoyl-phosphate:L-ornithine carbamoyltransferase | Ornithine + Carbamoylphosphate → Phosphate + H+ + Citrulline | cytosol | 2.1.3.3 | - | -
L-ornithine carboxy-lyase (putrescine-forming) | Ornithine + H+ → CO2 + Putrescine | cytosol | 4.1.1.17 | - | -
ATP:N-acetyl-L-glutamate 5-phosphotransferase | ATP + N-Acetyl-L-glutamate ⇌ ADP + n-acetylglutamyl-phosphate | cytosol | 2.7.2.8 | GL4_RS00395 and GL4_RS03780 | -
N-acetyl-L-glutamate-5-semialdehyde:NADP+ 5-oxidoreductase (phosphrylating) | NADPH + H+ + n-acetylglutamyl-phosphate → NADP + Phosphate + 2-Acetamido-5-oxopentanoate | cytosol | 1.2.1.38 | GL4_RS09745 | -
trans-4-Hydroxy-L-proline:(acceptor) oxidoreductase | FAD + trans-4-Hydroxy-L-proline ⇌ FADH2 + 3-Hydroxy-L-1-pyrroline-5-carboxylate | cytosol | 1.5.-.- | GL4_RS10845 | -
4-Aminobutyraldehyde:NAD+ oxidoreductase | H2O + NADP + 4-Aminobutanal → NADPH + 2 H+ + GABA | cytosol | 1.2.1.3 | GL4_RS03940 | -
4-aminobutanal:NAD+ 1-oxidoreductase | H2O + NAD + 4-Aminobutanal → NADH + 2 H+ + GABA | cytosol | 1.2.1.-, 1.2.1.19, 1.2.1.3 | GL4_RS03940 | -
Agmatine iminohydrolase | H2O + Agmatine → NH3 + N-Carbamoylputrescine | cytosol | 3.5.3.12 | GL4_RS13420 | -

Genes: GL4_RS00620, GL4_RS15910, GL4_RS10845, GL4_RS04050, GL4_RS00395, GL4_RS03780, GL4_RS13040, GL4_RS04065, GL4_RS03940, GL4_RS00615, GL4_RS09745, GL4_RS13420

Subsystem: Arginine and proline metabolism